Glycerolipid metabolism in Merdimonas faecis (metagenomic species pangenome msp_0379)
Subsystem of Gut microbiome atlas model msp_0379, a genome-scale metabolic model of Merdimonas faecis (metagenomic species pangenome msp_0379). It holds 12 reactions.
The model file names no subsystems; reactions are grouped by the subsystem or pathway that their identifiers have in BiGG, VMH, KEGG or MetaCyc, so a group may be only a fragment of its pathway.

- NADH + H+ + D-Glyceraldehyde -> NAD + Glycerol in the cytosol. Glycerol:NAD+ oxidoreductase (EC 1.1.1.1, 1.1.1.2, 1.1.1.21, 1.1.1.72), no gene assigned.
- ATP + Glycerol -> ADP + Glycerol-3-phosphate in the cytosol. ATP:glycerol 3-phosphotransferase (EC 2.7.1.30), no gene assigned.
- Glycerol-3-phosphate + Acyl-CoA -> CoA + 1-Acyl-sn-glycerol 3-phosphate in the cytosol. acyl-CoA:sn-glycerol-3-phosphate 1-O-acyltransferase (EC 2.3.1.15), no gene assigned.
- 1-Acyl-sn-glycerol 3-phosphate + Acyl-CoA -> CoA + 1,2-diacyl-sn-glycerol 3-phosphate in the cytosol. 1-acylglycerol-3-phosphate O-acyltransferase (EC 2.3.1.51), no gene assigned.
- NADPH + H+ + D-Glyceraldehyde -> NADP + Glycerol in the cytosol. Glycerol:NADP+ oxidoreductase (EC 1.1.1.1, 1.1.1.2, 1.1.1.21, 1.1.1.72), no gene assigned.
- H2O + NAD + D-Glyceraldehyde -> NADH + 2 H+ + Glycerate in the cytosol. D-Glyceraldehyde:NAD+ oxidoreductase (EC 1.2.1.3), no gene assigned.
- Phosphatidylglycerol + Diglucosyl-diacylglycerol <-> 1,2-Diacyl-sn-glycerol + Glycerophosphoglycoglycerolipid in the cytosol. Phosphatidylglycerol:membrane-derived-oligosaccharide-D-glucose (EC 2.7.8.20), no gene assigned.
- ATP + 1,2-Diacyl-sn-glycerol -> ADP + 1,2-diacyl-sn-glycerol 3-phosphate in the cytosol. ATP:1,2-diacylglycerol 3-phosphotransferase (EC 2.7.1.107), no gene assigned.
- H2O + 1,2-Diacyl-sn-glycerol -> Carboxylic acid + H+ + Glyceride in the cytosol. 1,2-Diacyl-sn-glycerol acylhydrolase (EC 3.1.1.3, 3.1.1.79), no gene assigned.
- H2O + Glyceride -> Carboxylic acid + H+ + Glycerol in the cytosol. Glycerol-ester acylhydrolase (EC 3.1.1.23, 3.1.1.79), no gene assigned.
- ATP + Glyceride -> ADP + 1-Acyl-sn-glycerol 3-phosphate in the cytosol. ATP:acylglycerol 3-phosphotransferase (EC 2.7.1.94), no gene assigned.
- H2O + DGDG -> Galactose + MGDG in the cytosol. Digalactosyl-diacylglycerol galactohydrolase (EC 3.2.1.22), no gene assigned.